Path2Models BMID000000141420: Histidine metabolism
Organism: Pseudonocardia dioxanivorans (strain ATCC 55486 / DSM 44775 / JCM 13855 / CB1190)
13 reactions and 25 genes.
The model assigns no subsystems; reactions are grouped by the KEGG pathway of their KEGG reaction, so a group may be only a fragment of its pathway. Arrows are two-way because the pipeline did not curate directions.

- ATP + 5-phosphoribosyl diphosphate <=> diphosphate(3-) + 1-(5-phospho-D-ribosyl)-ATP in the intracellular. 1-(5-phospho-D-ribosyl)-ATP:diphosphate phospho-alpha-D-ribosyl-transferase (EC 2.4.2.17), encoded by Psed_3323 or MetaCyc_GHMF_3359_MONOMER.
- H(+) + diphosphate(3-) + 1-(5-phosphoribosyl)-5'-AMP <=> 1-(5-phospho-D-ribosyl)-ATP + H2O in the intracellular. Phosphoribosyl-ATP pyrophosphohydrolase (EC 3.6.1.31), encoded by Psed_3324 or MetaCyc_GHMF_3360_MONOMER.
- 3-(imidazol-4-yl)-2-oxopropyl phosphate(2-) + L-glutamate <=> L-histidinol phosphate(1-) + 2-oxoglutarate in the intracellular. 5-Amino-2-oxopentanoate:2-oxoglutarate aminotransferase (EC 2.6.1.9), encoded by Psed_0234 or Psed_2849 or Psed_2930 or MetaCyc_GHMF_238_MONOMER or MetaCyc_GHMF_2884_MONOMER.
- L-histidinol(1+) + phosphate <=> L-histidinol phosphate(1-) + H2O in the intracellular. L-Histidinol-phosphate phosphohydrolase (EC 3.1.3.15), encoded by Psed_5243 or MetaCyc_GHMF_5293_MONOMER.
- 3-(imidazol-4-yl)-2-oxopropyl phosphate(2-) + H2O <=> D-erythro-1-(imidazol-4-yl)glycerol 3-phosphate(2-) in the intracellular. D-erythro-1-(Imidazol-4-yl)glycerol 3-phosphate hydro-lyase (EC 4.2.1.19), encoded by Psed_2850 or MetaCyc_GHMF_2885_MONOMER.
- H(+) + D-erythro-1-(imidazol-4-yl)glycerol 3-phosphate(2-) + 5-amino-1-(5-phospho-D-ribosyl)imidazole-4-carboxamide(2-) + L-glutamate <=> 5-[(5-phospho-1-deoxy-D-ribulos-1-ylimino)methylamino]-1-(5-phospho-D-ribosyl)imidazole-4-carboxamide + L-glutamine zwitterion in the intracellular. R04558 (EC 2.4.2.-, 4.1.3.-), encoded by Psed_2855 or Psed_2851 or MetaCyc_GHMF_2886_MONOMER.
- 1-(5-phospho-D-ribosyl)-5-[(5-phospho-D-ribosylamino)methylideneamino]imidazole-4-carboxamide(4-) <=> 5-[(5-phospho-1-deoxy-D-ribulos-1-ylimino)methylamino]-1-(5-phospho-D-ribosyl)imidazole-4-carboxamide in the intracellular. N-(5'-Phospho-D-ribosylformimino)-5-amino-1- (5''-phospho-D-ribosyl)-4-imidazolecarboxamide ketol-isomerase (EC 5.3.1.16), encoded by Psed_2854 or MetaCyc_GHMF_2890_MONOMER.
- 1-(5-phospho-D-ribosyl)-5-[(5-phospho-D-ribosylamino)methylideneamino]imidazole-4-carboxamide(4-) <=> 1-(5-phosphoribosyl)-5'-AMP + H2O in the intracellular. 1-(5-phospho-D-ribosyl)-AMP 1,6-hydrolase (EC 3.5.4.19), encoded by Psed_2856 or MetaCyc_GHMF_2891_MONOMER.
- H(+) + S-adenosyl-L-homocysteine + N(pros)-methyl-L-histidine <=> L-histidine zwitterion + S-adenosyl-L-methionine in the intracellular. S-adenosyl-L-methionine:L-histidine N-methyltransferase (EC 2.1.1.-), encoded by Psed_3065.
- H(+) + L-histidine zwitterion <=> CO(2) + histaminium in the intracellular. L-histidine carboxy-lyase (histamine-forming) (EC 4.1.1.22, 4.1.1.28), encoded by Psed_3994.
- H2O + L-histidinal + NAD(+) <=> 2 H(+) + NADH(2-) + L-histidine zwitterion in the intracellular. L-histidinal:NAD+ oxidoreductase (EC 1.1.1.23), encoded by Psed_2848 or MetaCyc_GHMF_2883_MONOMER.
- H(+) + NADH(2-) + L-histidinal <=> L-histidinol(1+) + NAD(+) in the intracellular. L-Histidinol:NAD+ oxidoreductase (EC 1.1.1.23), encoded by Psed_2848 or MetaCyc_GHMF_2883_MONOMER.
- 2 H(+) + NADH(2-) + imidazole-4-acetate <=> imidazole-4-acetaldehyde + H2O + NAD(+) in the intracellular. Imidazole acetaldehyde:NAD+ oxidoreductase (EC 1.2.1.3), encoded by MetaCyc_GHMF_2732_MONOMER.